A KEGG organism pathway
Organism: Halosimplex litoreum (Prokaryotes > Archaea > Methanobacteriota > Halosimplex)
The steps and any description are KEGG's general ones. This genome's genes are matched to them by orthology.

## Reactions
Catechol => 2-Hydroxymuconate semialdehyde. Catechol + Oxygen <=> 2-Hydroxymuconate semialdehyde (R00816, EC 1.13.11.2). Catalysed by catechol 2,3-dioxygenase: I7X12_12835.
4-Methylcatechol => 2-Hydroxy-5-methyl-cis,cis-muconic semialdehyde. 4-Methylcatechol + Oxygen <=> 2-Hydroxy-5-methyl-cis,cis-muconic semialdehyde (R05295, EC 1.13.11.2). Catalysed by catechol 2,3-dioxygenase: I7X12_12835.
2-Oxo-2,3-dihydrofuran-5-acetate => 3-Oxoadipate. 2-Oxo-2,3-dihydrofuran-5-acetate + H2O <=> 3-Oxoadipate (R02991, EC 3.1.1.24). Catalysed by 3-oxoadipate enol-lactonase: I7X12_02650, I7X12_11385.
2,3-Dihydroxytoluene => 2-Hydroxy-6-keto-2,4-heptadienoate. 2,3-Dihydroxytoluene + Oxygen <=> 2-Hydroxy-6-keto-2,4-heptadienoate (R04089, EC 1.13.11.2). Catalysed by catechol 2,3-dioxygenase: I7X12_12835.
3-Vinylcatechol => 2-Hydroxy-6-oxoocta-2,4,7-trienoate. 3-Vinylcatechol + Oxygen <=> 2-Hydroxy-6-oxoocta-2,4,7-trienoate (R05404, EC 1.13.11.2). Catalysed by catechol 2,3-dioxygenase: I7X12_12835.

Name of this pathway: Degradation of aromatic compounds - Halosimplex litoreum
KEGG pathway hlt01220
Class: Pathway map

Microorganisms are known to be capable of degrading diverse chemical substances including man-made chemicals in the environment that are mostly aromatic compounds. This diagram illustrates combination patterns of reaction modules for biodegradation of aromatic compounds, consisting of three main types of ring dihydroxylation modules, followed by meta- or ortho-cleavage modules, together with an optional preprocessing module for converting methyl group to carboxyl group on the aromatic ring.
